Model Exported from COBRA Toolbox (hongzhonglu/yeast_GEM_multi_omics_analysis): Glycerolipid metabolism (part 1 of 2)
Organism: Saccharomyces cerevisiae S288C
207 reactions and 21 genes.

1. alcohol dehydrogenase (glycerol, NADP) (r_0164)
   D-glyceraldehyde + H+ + NADPH -> glycerol + NADP(+)  (cytoplasm)
   Genes: YPR1 [YDR368W] or GRE3 [YHR104W]

2. dihydroxyacetone kinase (r_0354)
   ATP + glycerone -> ADP + dihydroxyacetone phosphate + H+  (cytoplasm)
   Genes: DAK2 [YFL053W] or DAK1 [YML070W]

3. glycerol-3-phosphatase (r_0489)
   glycerol 3-phosphate + H2O -> glycerol + phosphate  (cytoplasm)
   Genes: GPP2 [YER062C] or GPP1 [YIL053W]

4. glycerol-3-phosphate acyltransferase (16:0), ER membrane (r_2308)
   2 H+ + palmitoyl-CoA + glycerol 3-phosphate -> CoA + 1-acyl-sn-glycerol 3-phosphate (16:0)  (cytoplasm)
   Genes: SCT1 [YBL011W] or GPT2 [YKR067W]
   Note: model.S(1281,1000) curated (PR #222)

5. 1-acyl-sn-glycerol-3-phosphate acyltransferase (1-16:0, 2-16:1), ER membrane (r_2332)
   palmitoleoyl-CoA(4-) + 1-acyl-sn-glycerol 3-phosphate (16:0) -> CoA + phosphatidate (1-16:0, 2-16:1)  (cytoplasm)
   Genes: ALE1 [YOR175C]

6. PA phosphatase (1-16:0, 2-16:1), ER membrane (r_2344)
   H2O + phosphatidate (1-16:0, 2-16:1) -> 2 H+ + phosphate + diglyceride (1-16:0, 2-16:1)  (cytoplasm)
   Genes: PAH1 [YMR165C]
   Note: model.S(1281,1036) curated (PR #222)

7. diacylglycerol acyltransferase (1-16:0, 2-16:1, 3-16:0), ER membrane (r_2368)
   palmitoyl-CoA + diglyceride (1-16:0, 2-16:1) -> CoA + triglyceride (1-16:0, 2-16:1, 3-16:0)  (cytoplasm)
   Genes: ARE1 [YCR048W] or ARE2 [YNR019W] or DGA1 [YOR245C]

8. diacylglycerol acyltransferase (1-16:0, 2-16:1, 3-16:1), ER membrane (r_2376)
   palmitoleoyl-CoA(4-) + diglyceride (1-16:0, 2-16:1) -> CoA + triglyceride (1-16:0, 2-16:1, 3-16:1)  (cytoplasm)
   Genes: ARE1 [YCR048W] or ARE2 [YNR019W] or DGA1 [YOR245C]

9. PC (1-18:1, 2-16:1) diacylglycerol (1-16:0, 2-16:1) acyltransferase, ER membrane (r_2951)
   diglyceride (1-16:0, 2-16:1) + phosphatidylcholine (1-18:1, 2-16:1) <-> triglyceride (1-16:0, 2-16:1, 3-16:1) + 1-acylglycerophosphocholine (18:1)  (cytoplasm)
   Genes: LRO1 [YNR008W]

10. diacylglycerol acyltransferase (1-16:0, 2-16:1, 3-18:0), ER membrane (r_2384)
   stearoyl-CoA + diglyceride (1-16:0, 2-16:1) -> CoA + triglyceride (1-16:0, 2-16:1, 3-18:0)  (cytoplasm)
   Genes: ARE1 [YCR048W] or ARE2 [YNR019W] or DGA1 [YOR245C]

11. diacylglycerol acyltransferase (1-16:0, 2-16:1, 3-18:1), ER membrane (r_2392)
   oleoyl-CoA + diglyceride (1-16:0, 2-16:1) -> CoA + triglyceride (1-16:0, 2-16:1, 3-18:1)  (cytoplasm)
   Genes: ARE1 [YCR048W] or ARE2 [YNR019W] or DGA1 [YOR245C]

12. PC (1-16:1, 2-18:1) diacylglycerol (1-16:0, 2-16:1) acyltransferase, ER membrane (r_2953)
   diglyceride (1-16:0, 2-16:1) + phosphatidylcholine (1-16:1, 2-18:1) <-> triglyceride (1-16:0, 2-16:1, 3-18:1) + 1-acylglycerophosphocholine (16:1)  (cytoplasm)
   Genes: LRO1 [YNR008W]

13. PC (1-16:1, 2-16:1) diacylglycerol (1-18:0, 2-16:1) acyltransferase, ER membrane (r_2965)
   diglyceride (1-18:0, 2-16:1) + phosphatidylcholine (1-16:1, 2-16:1) <-> triglyceride (1-18:0, 2-16:1, 3-16:1) + 1-acylglycerophosphocholine (16:1)  (cytoplasm)
   Genes: LRO1 [YNR008W]

14. 1-acyl-sn-glycerol-3-phosphate acyltransferase (1-16:0, 2-18:1), ER membrane (r_2333)
   oleoyl-CoA + 1-acyl-sn-glycerol 3-phosphate (16:0) -> CoA + phosphatidate (1-16:0, 2-18:1)  (cytoplasm)
   Genes: SLC1 [YDL052C] or ALE1 [YOR175C]

15. PA phosphatase (1-16:0, 2-18:1), ER membrane (r_2345)
   H2O + phosphatidate (1-16:0, 2-18:1) -> 2 H+ + phosphate + diglyceride (1-16:0, 2-18:1)  (cytoplasm)
   Genes: PAH1 [YMR165C]
   Note: model.S(1281,1037) curated (PR #222)

16. diacylglycerol acyltransferase (1-16:0, 2-18:1, 3-16:0), ER membrane (r_2369)
   palmitoyl-CoA + diglyceride (1-16:0, 2-18:1) -> CoA + triglyceride (1-16:0, 2-18:1, 3-16:0)  (cytoplasm)
   Genes: ARE1 [YCR048W] or ARE2 [YNR019W] or DGA1 [YOR245C]

17. diacylglycerol acyltransferase (1-16:0, 2-18:1, 3-16:1), ER membrane (r_2377)
   palmitoleoyl-CoA(4-) + diglyceride (1-16:0, 2-18:1) -> CoA + triglyceride (1-16:0, 2-18:1, 3-16:1)  (cytoplasm)
   Genes: ARE1 [YCR048W] or ARE2 [YNR019W] or DGA1 [YOR245C]

18. PE (1-16:1, 2-16:1) diacylglycerol (1-16:0, 2-18:1) acyltransferase, ER membrane (r_2917)
   diglyceride (1-16:0, 2-18:1) + phosphatidylethanolamine (1-16:1, 2-16:1) <-> triglyceride (1-16:0, 2-18:1, 3-16:1) + 1-acylglycerophosphoethanolamine (16:1)  (cytoplasm)
   Genes: LRO1 [YNR008W]

19. diacylglycerol acyltransferase (1-16:0, 2-18:1, 3-18:0), ER membrane (r_2385)
   stearoyl-CoA + diglyceride (1-16:0, 2-18:1) -> CoA + triglyceride (1-16:0, 2-18:1, 3-18:0)  (cytoplasm)
   Genes: ARE1 [YCR048W] or ARE2 [YNR019W] or DGA1 [YOR245C]

20. diacylglycerol acyltransferase (1-16:0, 2-18:1, 3-18:1), ER membrane (r_2393)
   oleoyl-CoA + diglyceride (1-16:0, 2-18:1) -> CoA + triglyceride (1-16:0, 2-18:1, 3-18:1)  (cytoplasm)
   Genes: ARE1 [YCR048W] or ARE2 [YNR019W] or DGA1 [YOR245C]

21. glycerol-3-phosphate acyltransferase (16:1), ER membrane (r_2309)
   2 H+ + palmitoleoyl-CoA(4-) + glycerol 3-phosphate -> CoA + 1-acyl-sn-glycerol 3-phosphate (16:1)  (cytoplasm)
   Genes: SCT1 [YBL011W] or GPT2 [YKR067W]
   Note: model.S(1281,1001) curated (PR #222)

22. 1-acyl-sn-glycerol-3-phosphate acyltransferase (1-16:1, 2-16:1), ER membrane (r_2334)
   palmitoleoyl-CoA(4-) + 1-acyl-sn-glycerol 3-phosphate (16:1) -> CoA + phosphatidate (1-16:1, 2-16:1)  (cytoplasm)
   Genes: ALE1 [YOR175C]

23. PA phosphatase (1-16:1, 2-16:1), ER membrane (r_2346)
   H2O + phosphatidate (1-16:1, 2-16:1) -> 2 H+ + phosphate + diglyceride (1-16:1, 2-16:1)  (cytoplasm)
   Genes: PAH1 [YMR165C]
   Note: model.S(1281,1038) curated (PR #222)

24. diacylglycerol acyltransferase (1-16:1, 2-16:1, 3-16:0), ER membrane (r_2370)
   palmitoyl-CoA + diglyceride (1-16:1, 2-16:1) -> CoA + triglyceride (1-16:1, 2-16:1, 3-16:0)  (cytoplasm)
   Genes: ARE1 [YCR048W] or ARE2 [YNR019W] or DGA1 [YOR245C]

25. diacylglycerol acyltransferase (1-16:1, 2-16:1, 3-16:1), ER membrane (r_2378)
   palmitoleoyl-CoA(4-) + diglyceride (1-16:1, 2-16:1) -> CoA + triglyceride (1-16:1, 2-16:1, 3-16:1)  (cytoplasm)
   Genes: ARE1 [YCR048W] or ARE2 [YNR019W] or DGA1 [YOR245C]

26. diacylglycerol acyltransferase (1-16:1, 2-16:1, 3-18:0), ER membrane (r_2386)
   stearoyl-CoA + diglyceride (1-16:1, 2-16:1) -> CoA + triglyceride (1-16:1, 2-16:1, 3-18:0)  (cytoplasm)
   Genes: ARE1 [YCR048W] or ARE2 [YNR019W] or DGA1 [YOR245C]

27. diacylglycerol acyltransferase (1-16:1, 2-16:1, 3-18:1), ER membrane (r_2394)
   oleoyl-CoA + diglyceride (1-16:1, 2-16:1) -> CoA + triglyceride (1-16:1, 2-16:1, 3-18:1)  (cytoplasm)
   Genes: ARE1 [YCR048W] or ARE2 [YNR019W] or DGA1 [YOR245C]

28. PE (1-18:0, 2-18:1) diacylglycerol (1-16:1, 2-16:1) acyltransferase, ER membrane (r_2898)
   diglyceride (1-16:1, 2-16:1) + phosphatidylethanolamine (1-18:0, 2-18:1) <-> triglyceride (1-16:1, 2-16:1, 3-18:1) + 1-acylglycerophosphoethanolamine (18:0)  (cytoplasm)
   Genes: LRO1 [YNR008W]

29. 1-acyl-sn-glycerol-3-phosphate acyltransferase (1-16:1, 2-18:1), ER membrane (r_2335)
   oleoyl-CoA + 1-acyl-sn-glycerol 3-phosphate (16:1) -> CoA + phosphatidate (1-16:1, 2-18:1)  (cytoplasm)
   Genes: SLC1 [YDL052C] or ALE1 [YOR175C]

30. PA phosphatase (1-16:1, 2-18:1), ER membrane (r_2347)
   H2O + phosphatidate (1-16:1, 2-18:1) -> 2 H+ + phosphate + diglyceride (1-16:1, 2-18:1)  (cytoplasm)
   Genes: PAH1 [YMR165C]
   Note: model.S(1281,1039) curated (PR #222)

31. diacylglycerol acyltransferase (1-16:1, 2-18:1, 3-16:0), ER membrane (r_2371)
   palmitoyl-CoA + diglyceride (1-16:1, 2-18:1) -> CoA + triglyceride (1-16:1, 2-18:1, 3-16:0)  (cytoplasm)
   Genes: ARE1 [YCR048W] or ARE2 [YNR019W] or DGA1 [YOR245C]

32. diacylglycerol acyltransferase (1-16:1, 2-18:1, 3-16:1), ER membrane (r_2379)
   palmitoleoyl-CoA(4-) + diglyceride (1-16:1, 2-18:1) -> CoA + triglyceride (1-16:1, 2-18:1, 3-16:1)  (cytoplasm)
   Genes: ARE1 [YCR048W] or ARE2 [YNR019W] or DGA1 [YOR245C]

33. diacylglycerol acyltransferase (1-16:1, 2-18:1, 3-18:0), ER membrane (r_2387)
   stearoyl-CoA + diglyceride (1-16:1, 2-18:1) -> CoA + triglyceride (1-16:1, 2-18:1, 3-18:0)  (cytoplasm)
   Genes: ARE1 [YCR048W] or ARE2 [YNR019W] or DGA1 [YOR245C]

34. diacylglycerol acyltransferase (1-16:1, 2-18:1, 3-18:1), ER membrane (r_2395)
   oleoyl-CoA + diglyceride (1-16:1, 2-18:1) -> CoA + triglyceride (1-16:1, 2-18:1, 3-18:1)  (cytoplasm)
   Genes: ARE1 [YCR048W] or ARE2 [YNR019W] or DGA1 [YOR245C]

35. glycerol-3-phosphate acyltransferase (18:0), ER membrane (r_2310)
   2 H+ + stearoyl-CoA + glycerol 3-phosphate -> CoA + 1-acyl-sn-glycerol 3-phosphate (18:0)  (cytoplasm)
   Genes: GPT2 [YKR067W]
   Note: model.S(1281,1002) curated (PR #222)

36. 1-acyl-sn-glycerol-3-phosphate acyltransferase (1-18:0, 2-16:1), ER membrane (r_2336)
   palmitoleoyl-CoA(4-) + 1-acyl-sn-glycerol 3-phosphate (18:0) -> CoA + phosphatidate (1-18:0, 2-16:1)  (cytoplasm)
   Genes: ALE1 [YOR175C]

37. PA phosphatase (1-18:0, 2-16:1), ER membrane (r_2348)
   H2O + phosphatidate (1-18:0, 2-16:1) -> 2 H+ + phosphate + diglyceride (1-18:0, 2-16:1)  (cytoplasm)
   Genes: PAH1 [YMR165C]
   Note: model.S(1281,1040) curated (PR #222)

38. diacylglycerol acyltransferase (1-18:0, 2-16:1, 3-16:0), ER membrane (r_2372)
   palmitoyl-CoA + diglyceride (1-18:0, 2-16:1) -> CoA + triglyceride (1-18:0, 2-16:1, 3-16:0)  (cytoplasm)
   Genes: ARE1 [YCR048W] or ARE2 [YNR019W] or DGA1 [YOR245C]

39. diacylglycerol acyltransferase (1-18:0, 2-16:1, 3-16:1), ER membrane (r_2380)
   palmitoleoyl-CoA(4-) + diglyceride (1-18:0, 2-16:1) -> CoA + triglyceride (1-18:0, 2-16:1, 3-16:1)  (cytoplasm)
   Genes: ARE1 [YCR048W] or ARE2 [YNR019W] or DGA1 [YOR245C]

40. diacylglycerol acyltransferase (1-18:0, 2-16:1, 3-18:0), ER membrane (r_2388)
   stearoyl-CoA + diglyceride (1-18:0, 2-16:1) -> CoA + triglyceride (1-18:0, 2-16:1, 3-18:0)  (cytoplasm)
   Genes: ARE1 [YCR048W] or ARE2 [YNR019W] or DGA1 [YOR245C]

41. diacylglycerol acyltransferase (1-18:0, 2-16:1, 3-18:1), ER membrane (r_2396)
   oleoyl-CoA + diglyceride (1-18:0, 2-16:1) -> CoA + triglyceride (1-18:0, 2-16:1, 3-18:1)  (cytoplasm)
   Genes: ARE1 [YCR048W] or ARE2 [YNR019W] or DGA1 [YOR245C]

42. 1-acyl-sn-glycerol-3-phosphate acyltransferase (1-18:0, 2-18:1), ER membrane (r_2337)
   oleoyl-CoA + 1-acyl-sn-glycerol 3-phosphate (18:0) -> CoA + phosphatidate (1-18:0, 2-18:1)  (cytoplasm)
   Genes: SLC1 [YDL052C] or ALE1 [YOR175C]

43. PA phosphatase (1-18:0, 2-18:1), ER membrane (r_2349)
   H2O + phosphatidate (1-18:0, 2-18:1) -> 2 H+ + phosphate + diglyceride (1-18:0, 2-18:1)  (cytoplasm)
   Genes: PAH1 [YMR165C]
   Note: model.S(1281,1041) curated (PR #222)

44. diacylglycerol acyltransferase (1-18:0, 2-18:1, 3-16:0), ER membrane (r_2373)
   palmitoyl-CoA + diglyceride (1-18:0, 2-18:1) -> CoA + triglyceride (1-18:0, 2-18:1, 3-16:0)  (cytoplasm)
   Genes: ARE1 [YCR048W] or ARE2 [YNR019W] or DGA1 [YOR245C]

45. diacylglycerol acyltransferase (1-18:0, 2-18:1, 3-16:1), ER membrane (r_2381)
   palmitoleoyl-CoA(4-) + diglyceride (1-18:0, 2-18:1) -> CoA + triglyceride (1-18:0, 2-18:1, 3-16:1)  (cytoplasm)
   Genes: ARE1 [YCR048W] or ARE2 [YNR019W] or DGA1 [YOR245C]

46. diacylglycerol acyltransferase (1-18:0, 2-18:1, 3-18:0), ER membrane (r_2389)
   stearoyl-CoA + diglyceride (1-18:0, 2-18:1) -> CoA + triglyceride (1-18:0, 2-18:1, 3-18:0)  (cytoplasm)
   Genes: ARE1 [YCR048W] or ARE2 [YNR019W] or DGA1 [YOR245C]

47. diacylglycerol acyltransferase (1-18:0, 2-18:1, 3-18:1), ER membrane (r_2397)
   oleoyl-CoA + diglyceride (1-18:0, 2-18:1) -> CoA + triglyceride (1-18:0, 2-18:1, 3-18:1)  (cytoplasm)
   Genes: ARE1 [YCR048W] or ARE2 [YNR019W] or DGA1 [YOR245C]

48. glycerol-3-phosphate acyltransferase (18:1), ER membrane (r_2311)
   2 H+ + oleoyl-CoA + glycerol 3-phosphate -> CoA + 1-acyl-sn-glycerol 3-phosphate (18:1)  (cytoplasm)
   Genes: GPT2 [YKR067W]
   Note: model.S(1281,1003) curated (PR #222)

49. 1-acyl-sn-glycerol-3-phosphate acyltransferase (1-18:1, 2-16:1), ER membrane (r_2338)
   palmitoleoyl-CoA(4-) + 1-acyl-sn-glycerol 3-phosphate (18:1) -> CoA + phosphatidate (1-18:1, 2-16:1)  (cytoplasm)
   Genes: ALE1 [YOR175C]

50. PA phosphatase (1-18:1, 2-16:1), ER membrane (r_2350)
   H2O + phosphatidate (1-18:1, 2-16:1) -> 2 H+ + phosphate + diglyceride (1-18:1, 2-16:1)  (cytoplasm)
   Genes: PAH1 [YMR165C]
   Note: model.S(1281,1042) curated (PR #222)

51. diacylglycerol acyltransferase (1-18:1, 2-16:1, 3-16:0), ER membrane (r_2374)
   palmitoyl-CoA + diglyceride (1-18:1, 2-16:1) -> CoA + triglyceride (1-18:1, 2-16:1, 3-16:0)  (cytoplasm)
   Genes: ARE1 [YCR048W] or ARE2 [YNR019W] or DGA1 [YOR245C]

52. diacylglycerol acyltransferase (1-18:1, 2-16:1, 3-16:1), ER membrane (r_2382)
   palmitoleoyl-CoA(4-) + diglyceride (1-18:1, 2-16:1) -> CoA + triglyceride (1-18:1, 2-16:1, 3-16:1)  (cytoplasm)
   Genes: ARE1 [YCR048W] or ARE2 [YNR019W] or DGA1 [YOR245C]

53. diacylglycerol acyltransferase (1-18:1, 2-16:1, 3-18:0), ER membrane (r_2390)
   stearoyl-CoA + diglyceride (1-18:1, 2-16:1) -> CoA + triglyceride (1-18:1, 2-16:1, 3-18:0)  (cytoplasm)
   Genes: ARE1 [YCR048W] or ARE2 [YNR019W] or DGA1 [YOR245C]

54. diacylglycerol acyltransferase (1-18:1, 2-16:1, 3-18:1), ER membrane (r_2398)
   oleoyl-CoA + diglyceride (1-18:1, 2-16:1) -> CoA + triglyceride (1-18:1, 2-16:1, 3-18:1)  (cytoplasm)
   Genes: ARE1 [YCR048W] or ARE2 [YNR019W] or DGA1 [YOR245C]

55. PE (1-18:1, 2-18:1) diacylglycerol (1-18:1, 2-16:1) acyltransferase, ER membrane (r_2915)
   diglyceride (1-18:1, 2-16:1) + phosphatidylethanolamine (1-18:1, 2-18:1) <-> triglyceride (1-18:1, 2-16:1, 3-18:1) + 1-acylglycerophosphoethanolamine (18:1)  (cytoplasm)
   Genes: LRO1 [YNR008W]

56. 1-acyl-sn-glycerol-3-phosphate acyltransferase (1-18:1, 2-18:1), ER membrane (r_2339)
   oleoyl-CoA + 1-acyl-sn-glycerol 3-phosphate (18:1) -> CoA + phosphatidate (1-18:1, 2-18:1)  (cytoplasm)
   Genes: SLC1 [YDL052C] or ALE1 [YOR175C]

57. PA phosphatase (1-18:1, 2-18:1), ER membrane (r_2351)
   H2O + phosphatidate (1-18:1, 2-18:1) -> 2 H+ + phosphate + diglyceride (1-18:1, 2-18:1)  (cytoplasm)
   Genes: PAH1 [YMR165C]
   Note: model.S(1281,1043) curated (PR #222)

58. diacylglycerol acyltransferase (1-18:1, 2-18:1, 3-16:0), ER membrane (r_2375)
   palmitoyl-CoA + diglyceride (1-18:1, 2-18:1) -> CoA + triglyceride (1-18:1, 2-18:1, 3-16:0)  (cytoplasm)
   Genes: ARE1 [YCR048W] or ARE2 [YNR019W] or DGA1 [YOR245C]

59. diacylglycerol acyltransferase (1-18:1, 2-18:1, 3-16:1), ER membrane (r_2383)
   palmitoleoyl-CoA(4-) + diglyceride (1-18:1, 2-18:1) -> CoA + triglyceride (1-18:1, 2-18:1, 3-16:1)  (cytoplasm)
   Genes: ARE1 [YCR048W] or ARE2 [YNR019W] or DGA1 [YOR245C]

60. diacylglycerol acyltransferase (1-18:1, 2-18:1, 3-18:0), ER membrane (r_2391)
   stearoyl-CoA + diglyceride (1-18:1, 2-18:1) -> CoA + triglyceride (1-18:1, 2-18:1, 3-18:0)  (cytoplasm)
   Genes: ARE1 [YCR048W] or ARE2 [YNR019W] or DGA1 [YOR245C]

61. diacylglycerol acyltransferase (1-18:1, 2-18:1, 3-18:1), ER membrane (r_2399)
   oleoyl-CoA + diglyceride (1-18:1, 2-18:1) -> CoA + triglyceride (1-18:1, 2-18:1, 3-18:1)  (cytoplasm)
   Genes: ARE1 [YCR048W] or ARE2 [YNR019W] or DGA1 [YOR245C]

62. dihydroxyacetone phosphate acyltransferase (16:0), ER membrane (r_2312)
   2 H+ + palmitoyl-CoA + dihydroxyacetone phosphate -> CoA + acylglycerone phosphate (16:0)  (cytoplasm)
   Genes: SCT1 [YBL011W] or GPT2 [YKR067W]
   Note: model.S(1281,1004) curated (PR #222)

63. dihydroxyacetone phosphate acyltransferase (16:1), ER membrane (r_2313)
   2 H+ + palmitoleoyl-CoA(4-) + dihydroxyacetone phosphate -> CoA + acylglycerone phosphate (16:1)  (cytoplasm)
   Genes: SCT1 [YBL011W] or GPT2 [YKR067W]
   Note: model.S(1281,1005) curated (PR #222)

64. dihydroxyacetone phosphate acyltransferase (18:0), ER membrane (r_2314)
   2 H+ + stearoyl-CoA + dihydroxyacetone phosphate -> CoA + acylglycerone phosphate (18:0)  (cytoplasm)
   Genes: GPT2 [YKR067W]
   Note: model.S(1281,1006) curated (PR #222)

65. dihydroxyacetone phosphate acyltransferase (18:1), ER membrane (r_2315)
   2 H+ + oleoyl-CoA + dihydroxyacetone phosphate -> CoA + acylglycerone phosphate (18:1)  (cytoplasm)
   Genes: GPT2 [YKR067W]
   Note: model.S(1281,1007) curated (PR #222)

66. glycerol-3-phosphate acyltransferase (16:0), lipid particle (r_2316)
   glycerol 3-phosphate + 2 H+ + palmitoyl-CoA -> CoA + 1-acyl-sn-glycerol 3-phosphate (16:0)  (cytoplasm)
   Genes: GPT2 [YKR067W]
   Note: model.S(1281,1008) curated (PR #222)

67. 1-acyl-sn-glycerol-3-phosphate acyltransferase (1-16:0, 2-18:1), lipid particle (r_2340)
   oleoyl-CoA + 1-acyl-sn-glycerol 3-phosphate (16:0) -> CoA + phosphatidate (1-16:0, 2-18:1)  (cytoplasm)
   Genes: SLC1 [YDL052C] or TGL4 [YKR089C] or TGL5 [YOR081C]

68. glycerol-3-phosphate acyltransferase (16:1), lipid particle (r_2317)
   glycerol 3-phosphate + 2 H+ + palmitoleoyl-CoA(4-) -> CoA + 1-acyl-sn-glycerol 3-phosphate (16:1)  (cytoplasm)
   Genes: GPT2 [YKR067W]
   Note: model.S(1281,1009) curated (PR #222)

69. 1-acyl-sn-glycerol-3-phosphate acyltransferase (1-16:1, 2-18:1), lipid particle (r_2341)
   oleoyl-CoA + 1-acyl-sn-glycerol 3-phosphate (16:1) -> CoA + phosphatidate (1-16:1, 2-18:1)  (cytoplasm)
   Genes: SLC1 [YDL052C] or TGL4 [YKR089C] or TGL5 [YOR081C]

70. glycerol-3-phosphate acyltransferase (18:0), lipid particle (r_2318)
   glycerol 3-phosphate + 2 H+ + stearoyl-CoA -> CoA + 1-acyl-sn-glycerol 3-phosphate (18:0)  (cytoplasm)
   Genes: GPT2 [YKR067W]
   Note: model.S(1281,1010) curated (PR #222)

71. 1-acyl-sn-glycerol-3-phosphate acyltransferase (1-18:0, 2-18:1), lipid particle (r_2342)
   oleoyl-CoA + 1-acyl-sn-glycerol 3-phosphate (18:0) -> CoA + phosphatidate (1-18:0, 2-18:1)  (cytoplasm)
   Genes: SLC1 [YDL052C] or TGL4 [YKR089C] or TGL5 [YOR081C]

72. glycerol-3-phosphate acyltransferase (18:1), lipid particle (r_2319)
   glycerol 3-phosphate + 2 H+ + oleoyl-CoA -> CoA + 1-acyl-sn-glycerol 3-phosphate (18:1)  (cytoplasm)
   Genes: GPT2 [YKR067W]
   Note: model.S(1281,1011) curated (PR #222)

73. 1-acyl-sn-glycerol-3-phosphate acyltransferase (1-18:1, 2-18:1), lipid particle (r_2343)
   oleoyl-CoA + 1-acyl-sn-glycerol 3-phosphate (18:1) -> CoA + phosphatidate (1-18:1, 2-18:1)  (cytoplasm)
   Genes: SLC1 [YDL052C] or TGL4 [YKR089C] or TGL5 [YOR081C]

74. dihydroxyacetone phosphate acyltransferase (16:0), lipid particle (r_2320)
   dihydroxyacetone phosphate + 2 H+ + palmitoyl-CoA -> CoA + acylglycerone phosphate (16:0)  (cytoplasm)
   Genes: GPT2 [YKR067W]
   Note: model.S(605,1012) curated (PR #222)

75. dihydroxyacetone phosphate acyltransferase (16:1), lipid particle (r_2321)
   dihydroxyacetone phosphate + 2 H+ + palmitoleoyl-CoA(4-) -> CoA + acylglycerone phosphate (16:1)  (cytoplasm)
   Genes: GPT2 [YKR067W]
   Note: model.S(605,1013) curated (PR #222)

76. dihydroxyacetone phosphate acyltransferase (18:0), lipid particle (r_2322)
   dihydroxyacetone phosphate + 2 H+ + stearoyl-CoA -> CoA + acylglycerone phosphate (18:0)  (cytoplasm)
   Genes: GPT2 [YKR067W]
   Note: model.S(605,1014) curated (PR #222)

77. dihydroxyacetone phosphate acyltransferase (18:1), lipid particle (r_2323)
   dihydroxyacetone phosphate + 2 H+ + oleoyl-CoA -> CoA + acylglycerone phosphate (18:1)  (cytoplasm)
   Genes: GPT2 [YKR067W]
   Note: model.S(605,1015) curated (PR #222)

78. lysoPA phosphatase (16:0), vacuolar membrane (r_3244)
   H2O + 1-acyl-sn-glycerol 3-phosphate (16:0) -> phosphate + 2 H+ + 1-monoglyceride (16:0)  (cytoplasm)
   Genes: DPP1 [YDR284C]
   Note: model.S(1658,1918) curated (PR #222)

79. lysoPA phosphatase (16:1), vacuolar membrane (r_3245)
   H2O + 1-acyl-sn-glycerol 3-phosphate (16:1) -> phosphate + 2 H+ + 1-monoglyceride (16:1)  (cytoplasm)
   Genes: DPP1 [YDR284C]
   Note: model.S(1658,1919) curated (PR #222)

80. lysoPA phosphatase (18:0), vacuolar membrane (r_3246)
   H2O + 1-acyl-sn-glycerol 3-phosphate (18:0) -> phosphate + 2 H+ + 1-monoglyceride (18:0)  (cytoplasm)
   Genes: DPP1 [YDR284C]
   Note: model.S(1658,1920) curated (PR #222)

81. lysoPA phosphatase (18:1), vacuolar membrane (r_3247)
   H2O + 1-acyl-sn-glycerol 3-phosphate (18:1) -> phosphate + 2 H+ + 1-monoglyceride (18:1)  (cytoplasm)
   Genes: DPP1 [YDR284C]
   Note: model.S(1658,1921) curated (PR #222)

82. PC phospholipase A2 (1-16:0, 2-16:1), lipid particle (r_3316)
   H2O + phosphatidylcholine (1-16:0, 2-16:1) -> H+ + palmitoleate + 1-acylglycerophosphocholine (16:0)  (cytoplasm)
   Genes: TGL4 [YKR089C]

83. PC phospholipase A2 (1-16:1, 2-16:1), lipid particle (r_3317)
   H2O + phosphatidylcholine (1-16:1, 2-16:1) -> H+ + palmitoleate + 1-acylglycerophosphocholine (16:1)  (cytoplasm)
   Genes: TGL4 [YKR089C]

84. PC phospholipase A2 (1-18:0, 2-16:1), lipid particle (r_3318)
   H2O + phosphatidylcholine (1-18:0, 2-16:1) -> H+ + palmitoleate + 1-acylglycerophosphocholine (18:0)  (cytoplasm)
   Genes: TGL4 [YKR089C]

85. PC phospholipase A2 (1-18:1, 2-16:1), lipid particle (r_3319)
   H2O + phosphatidylcholine (1-18:1, 2-16:1) -> H+ + palmitoleate + 1-acylglycerophosphocholine (18:1)  (cytoplasm)
   Genes: TGL4 [YKR089C]

86. PC phospholipase A2 (1-16:0, 2-18:1), lipid particle (r_3320)
   H2O + phosphatidylcholine (1-16:0, 2-18:1) -> H+ + oleate + 1-acylglycerophosphocholine (16:0)  (cytoplasm)
   Genes: TGL4 [YKR089C]

87. PC phospholipase A2 (1-16:1, 2-18:1), lipid particle (r_3321)
   H2O + phosphatidylcholine (1-16:1, 2-18:1) -> H+ + oleate + 1-acylglycerophosphocholine (16:1)  (cytoplasm)
   Genes: TGL4 [YKR089C]

88. PC phospholipase A2 (1-18:0, 2-18:1), lipid particle (r_3322)
   H2O + phosphatidylcholine (1-18:0, 2-18:1) -> H+ + oleate + 1-acylglycerophosphocholine (18:0)  (cytoplasm)
   Genes: TGL4 [YKR089C]

89. PC phospholipase A2 (1-18:1, 2-18:1), lipid particle (r_3323)
   H2O + phosphatidylcholine (1-18:1, 2-18:1) -> H+ + oleate + 1-acylglycerophosphocholine (18:1)  (cytoplasm)
   Genes: TGL4 [YKR089C]

90. PE phospholipase A2 (1-16:0, 2-16:1), lipid particle (r_3324)
   H2O + phosphatidylethanolamine (1-16:0, 2-16:1) -> H+ + palmitoleate + 1-acylglycerophosphoethanolamine (16:0)  (cytoplasm)
   Genes: TGL4 [YKR089C]

91. lysoPE (1-16:0) oleoyl-CoA acyltransferase, lipid particle (r_3312)
   oleoyl-CoA + 1-acylglycerophosphoethanolamine (16:0) -> CoA + phosphatidylethanolamine (1-16:0, 2-18:1)  (cytoplasm)
   Genes: TGL3 [YMR313C]

92. PE phospholipase A2 (1-16:0, 2-18:1), lipid particle (r_3328)
   H2O + phosphatidylethanolamine (1-16:0, 2-18:1) -> H+ + oleate + 1-acylglycerophosphoethanolamine (16:0)  (cytoplasm)
   Genes: TGL4 [YKR089C]

93. PE phospholipase A2 (1-16:1, 2-16:1), lipid particle (r_3325)
   H2O + phosphatidylethanolamine (1-16:1, 2-16:1) -> H+ + palmitoleate + 1-acylglycerophosphoethanolamine (16:1)  (cytoplasm)
   Genes: TGL4 [YKR089C]

94. lysoPE (1-16:1) oleoyl-CoA acyltransferase, lipid particle (r_3313)
   oleoyl-CoA + 1-acylglycerophosphoethanolamine (16:1) -> CoA + phosphatidylethanolamine (1-16:1, 2-18:1)  (cytoplasm)
   Genes: TGL3 [YMR313C]

95. PE phospholipase A2 (1-16:1, 2-18:1), lipid particle (r_3329)
   H2O + phosphatidylethanolamine (1-16:1, 2-18:1) -> H+ + oleate + 1-acylglycerophosphoethanolamine (16:1)  (cytoplasm)
   Genes: TGL4 [YKR089C]

96. PE phospholipase A2 (1-18:0, 2-16:1), lipid particle (r_3326)
   H2O + phosphatidylethanolamine (1-18:0, 2-16:1) -> H+ + palmitoleate + 1-acylglycerophosphoethanolamine (18:0)  (cytoplasm)
   Genes: TGL4 [YKR089C]

97. lysoPE (1-18:0) oleoyl-CoA acyltransferase, lipid particle (r_3314)
   oleoyl-CoA + 1-acylglycerophosphoethanolamine (18:0) -> CoA + phosphatidylethanolamine (1-18:0, 2-18:1)  (cytoplasm)
   Genes: TGL3 [YMR313C]

98. PE phospholipase A2 (1-18:0, 2-18:1), lipid particle (r_3330)
   H2O + phosphatidylethanolamine (1-18:0, 2-18:1) -> H+ + oleate + 1-acylglycerophosphoethanolamine (18:0)  (cytoplasm)
   Genes: TGL4 [YKR089C]

99. PE phospholipase A2 (1-18:1, 2-16:1), lipid particle (r_3327)
   H2O + phosphatidylethanolamine (1-18:1, 2-16:1) -> H+ + palmitoleate + 1-acylglycerophosphoethanolamine (18:1)  (cytoplasm)
   Genes: TGL4 [YKR089C]

100. lysoPE (1-18:1) oleoyl-CoA acyltransferase, lipid particle (r_3315)
   oleoyl-CoA + 1-acylglycerophosphoethanolamine (18:1) -> CoA + phosphatidylethanolamine (1-18:1, 2-18:1)  (cytoplasm)
   Genes: TGL3 [YMR313C]

101. PE phospholipase A2 (1-18:1, 2-18:1), lipid particle (r_3331)
   H2O + phosphatidylethanolamine (1-18:1, 2-18:1) -> H+ + oleate + 1-acylglycerophosphoethanolamine (18:1)  (cytoplasm)
   Genes: TGL4 [YKR089C]

102. PA kinase (1-16:0, 2-16:1), Golgi membrane (r_3332)
   phosphatidate (1-16:0, 2-16:1) + H+ + ATP <-> ADP + 1,2-diacylglycerol 3-diphosphate (1-16:0, 2-16:1)  (cytoplasm)
   Note: model.S(1640,2934) curated (PR #222)